AGORA2 Staphylococcus aureus M0045: Drug metabolism
Organism: Staphylococcus aureus M0045
7 reactions and 4 genes.

1. 5-aminosalicylic acid acetylation
   5-Aminosalicylic Acid (Mesalamine) [extracellular space] + Acetyl-CoA [cytosol] -> N-Acetyl-5-Aminosalicylic Acid [extracellular space] + CoA [cytosol]
   Genes: 1157007.3.1026_49.peg

2. Glycerone Phosphate Phosphohydrolase (Fostamatinib)
   O2 [extracellular space] + R788 (Fostamatinib) [extracellular space] -> CO2 [extracellular space] + H+ [cytosol] + phosphate [cytosol] + R406 [extracellular space]
   Genes: 1157007.3.955.peg

3. Chloramphenicol Microbiota nitroreduction
   Chloramphenicol + H+ + NADPH <-> H2O + NADP+ + Nitrosochloramphenicol  (cytosol)
   Genes: 1157007.3.850.peg

4. Clonazepam Microbiota nitroreduction
   Clonazepam + 3 H+ + 3 NADPH <-> 7-Aminoclonazepam + 2 H2O + 3 NADP+  (cytosol)
   Genes: 1157007.3.850.peg

5. Cytidine Deaminase (Gemcitabine)
   Gemcitabine + H2O + H+ -> 2,2-Difluorodeoxyuridine + Ammonium  (cytosol)
   Genes: 1157007.3.2684.peg

6. 5-aminosalicylic acid acetylation
   Acetyl-CoA [cytosol] + Isoniazid [extracellular space] <-> N-Acetylisoniazid [extracellular space] + CoA [cytosol]
   Genes: 1157007.3.1026_49.peg

7. Nitrazepam Microbiota nitroreduction
   3 H+ + 3 NADPH + Nitrazepam, Benzalin, Neozepam <-> 7-Amino Nitrozepam + 2 H2O + 3 NADP+  (cytosol)
   Genes: 1157007.3.850.peg

Genes: 1157007.3.1026_49.peg, 1157007.3.955.peg, 1157007.3.850.peg, 1157007.3.2684.peg